# Metabolic pathways - Streptomyces sp. RPA4-2 (part 3 of 9)
KEGG pathway srpz01100
Organism: Streptomyces sp. RPA4-2 (Prokaryotes > Bacteria > Actinomycetota > Streptomyces)
Genes are placed on KEGG's reference pathway by orthology. The organism may not use every step.

Serine biosynthesis, glycerate-3P => serine (module M00020, complete in this genome)
Step 2: 3-Phosphonooxypyruvate <=> O-Phospho-L-serine. O-Phospho-L-serine + 2-Oxoglutarate <=> 3-Phosphonooxypyruvate + L-Glutamate (R04173, EC 2.6.1.52). Catalysed by phosphoserine aminotransferase: serC (HEP85_18455).
Step 3: O-Phospho-L-serine <=> L-Serine. O-Phospho-L-serine + H2O <=> L-Serine + Orthophosphate (R00582, EC 3.1.3.3). Catalysed by phosphoserine phosphatase: serB (HEP85_09990), HEP85_20720.

C10-C20 isoprenoid biosynthesis, bacteria (module M00364, complete in this genome)
Step 1: Dimethylallyl diphosphate + Isopentenyl diphosphate <=> Geranyl diphosphate. Dimethylallyl diphosphate + Isopentenyl diphosphate <=> Diphosphate + Geranyl diphosphate (R01658, EC 2.5.1.1). Catalysed by geranylgeranyl diphosphate synthase, type I: HEP85_26765, HEP85_33385.
Step 2: Geranyl diphosphate + Isopentenyl diphosphate <=> trans,trans-Farnesyl diphosphate. Geranyl diphosphate + Isopentenyl diphosphate <=> Diphosphate + trans,trans-Farnesyl diphosphate (R02003, EC 2.5.1.10). Catalysed by geranylgeranyl diphosphate synthase, type I: HEP85_26765, HEP85_33385.
Step 3: trans,trans-Farnesyl diphosphate + Isopentenyl diphosphate <=> Geranylgeranyl diphosphate. trans,trans-Farnesyl diphosphate + Isopentenyl diphosphate <=> Diphosphate + Geranylgeranyl diphosphate (R02061, EC 2.5.1.29). Catalysed by geranylgeranyl diphosphate synthase, type I: HEP85_26765, HEP85_33385.

Proline biosynthesis, glutamate => proline (module M00015, complete in this genome)
Step 1: L-Glutamate <=> L-Glutamyl 5-phosphate. ATP + L-Glutamate <=> ADP + L-Glutamyl 5-phosphate (R00239, EC 2.7.2.11). Catalysed by glutamate 5-kinase: proB (HEP85_14230).
Step 2: L-Glutamyl 5-phosphate <=> L-Glutamate 5-semialdehyde. L-Glutamate 5-semialdehyde + Orthophosphate + NADP+ <=> L-Glutamyl 5-phosphate + NADPH + H+ (R03313, EC 1.2.1.41). Catalysed by glutamate-5-semialdehyde dehydrogenase: HEP85_14220.
Step 3: L-Glutamate 5-semialdehyde <=> (S)-1-Pyrroline-5-carboxylate. L-Glutamate 5-semialdehyde <=> (S)-1-Pyrroline-5-carboxylate + H2O (R03314). Non-enzymatic.
Step 4: (S)-1-Pyrroline-5-carboxylate <=> L-Proline. Reaction R01251 (proC), as in step 3 of module M00972.

Propanoyl-CoA metabolism, propanoyl-CoA => succinyl-CoA (module M00741, complete in this genome)
Step 1: Propanoyl-CoA <=> (S)-Methylmalonyl-CoA. ATP + Propanoyl-CoA + HCO3- <=> ADP + Orthophosphate + (S)-Methylmalonyl-CoA (R01859, EC 6.4.1.3). Catalysed by acetyl-CoA/propionyl-CoA/long-chain acyl-CoA carboxylase, biotin carboxylase, biotin carboxyl carrier protein: HEP85_21115, HEP85_25145; propionyl-CoA/long-chain acyl-CoA carboxylase carboxyl transferase subunit: HEP85_25170; acyl-CoA carboxylase epsilon subunit: HEP85_25165.
Step 2: (S)-Methylmalonyl-CoA <=> (R)-Methylmalonyl-CoA. (R)-Methylmalonyl-CoA <=> (S)-Methylmalonyl-CoA (R02765, EC 5.1.99.1). Catalysed by methylmalonyl-CoA/ethylmalonyl-CoA epimerase: mce (HEP85_27520).
Step 3: (R)-Methylmalonyl-CoA <=> Succinyl-CoA (R00833, EC 5.4.99.2). Catalysed by methylmalonyl-CoA mutase: HEP85_03415, scpA (HEP85_03420); methylmalonyl-CoA mutase, N-terminal domain: HEP85_24860.

Pyruvate oxidation, pyruvate => acetyl-CoA (module M00307, complete in this genome)
Step 1: Pyruvate + Thiamin diphosphate => 2-(alpha-Hydroxyethyl)thiamine diphosphate. Pyruvate + Thiamin diphosphate <=> 2-(alpha-Hydroxyethyl)thiamine diphosphate + CO2 (R00014, EC 1.2.4.1, 2.2.1.6). Catalysed by pyruvate dehydrogenase E1 component: aceE (HEP85_12165), aceE (HEP85_13325), aceE (HEP85_37100); acetolactate synthase I/II/III large subunit: alsS, HEP85_15375, HEP85_28090; acetolactate synthase I/III small subunit: ilvN.
Step 2: 2-(alpha-Hydroxyethyl)thiamine diphosphate + Enzyme N6-(lipoyl)lysine <=> [Dihydrolipoyllysine-residue acetyltransferase] S-acetyldihydrolipoyllysine + Thiamin diphosphate (R03270, EC 1.2.4.1). Catalysed by pyruvate dehydrogenase E1 component: aceE.
Step 3: [Dihydrolipoyllysine-residue acetyltransferase] S-acetyldihydrolipoyllysine => Acetyl-CoA + Enzyme N6-(dihydrolipoyl)lysine. Acetyl-CoA + Enzyme N6-(dihydrolipoyl)lysine <=> CoA + [Dihydrolipoyllysine-residue acetyltransferase] S-acetyldihydrolipoyllysine (R02569, EC 2.3.1.12). Catalysed by pyruvate dehydrogenase E2 component (dihydrolipoyllysine-residue acetyltransferase): HEP85_37225.
- Alternative to steps 1-3: Pyruvate <=> Acetyl-CoA. Pyruvate + CoA + NAD+ <=> Acetyl-CoA + CO2 + NADH + H+ (R00209, EC 1.2.1.104). Catalysed by pyruvate dehydrogenase E1 component: aceE; dihydrolipoyl dehydrogenase: lpdA; pyruvate dehydrogenase E2 component (dihydrolipoyllysine-residue acetyltransferase): HEP85_37225. Alternatively: 2 Reduced ferredoxin + Acetyl-CoA + CO2 + 2 H+ <=> 2 Oxidized ferredoxin + Pyruvate + CoA (R01196, EC 1.2.7.11). Catalysed by 2-oxoglutarate/2-oxoacid ferredoxin oxidoreductase subunit alpha: HEP85_23630; 2-oxoglutarate/2-oxoacid ferredoxin oxidoreductase subunit beta: HEP85_23625.
Step 4: Enzyme N6-(dihydrolipoyl)lysine <=> Enzyme N6-(lipoyl)lysine. Reaction R07618 (lpdA), as in step 6 of module M00009.

Phosphatidylcholine (PC) biosynthesis, PE => PC (module M00091, complete in this genome)
Step 1: Phosphatidylethanolamine <=> Phosphatidyl-N-methylethanolamine. S-Adenosyl-L-methionine + Phosphatidylethanolamine <=> S-Adenosyl-L-homocysteine + Phosphatidyl-N-methylethanolamine (R02056, EC 2.1.1.17). Catalysed by phosphatidylethanolamine/phosphatidyl-N-methylethanolamine N-methyltransferase: HEP85_06575.
Step 2: Phosphatidyl-N-methylethanolamine <=> Phosphatidyl-N-dimethylethanolamine. S-Adenosyl-L-methionine + Phosphatidyl-N-methylethanolamine <=> S-Adenosyl-L-homocysteine + Phosphatidyl-N-dimethylethanolamine (R03424, EC 2.1.1.71). Catalysed by phosphatidylethanolamine/phosphatidyl-N-methylethanolamine N-methyltransferase: HEP85_06575.
Step 3: Phosphatidyl-N-dimethylethanolamine <=> Phosphatidylcholine. S-Adenosyl-L-methionine + Phosphatidyl-N-dimethylethanolamine <=> S-Adenosyl-L-homocysteine + Phosphatidylcholine (R01320, EC 2.1.1.71). Catalysed by phosphatidylethanolamine/phosphatidyl-N-methylethanolamine N-methyltransferase: HEP85_06575.

Phosphatidylethanolamine (PE) biosynthesis, PA => PS => PE (module M00093, complete in this genome)
Step 1: Phosphatidate <=> CDP-diacylglycerol. CTP + Phosphatidate <=> Diphosphate + CDP-diacylglycerol (R01799, EC 2.7.7.41). Catalysed by phosphatidate cytidylyltransferase: HEP85_28680.
Step 2: CDP-diacylglycerol <=> Phosphatidylserine. CDP-diacylglycerol + L-Serine <=> CMP + Phosphatidylserine (R01800, EC 2.7.8.8). Catalysed by CDP-diacylglycerol---serine O-phosphatidyltransferase: pssA (HEP85_31785).
Step 3: Phosphatidylserine <=> Phosphatidylethanolamine. Phosphatidylserine <=> Phosphatidylethanolamine + CO2 (R02055, EC 4.1.1.65). Catalysed by phosphatidylserine decarboxylase: HEP85_31790.

GDP-Man biosynthesis, Fru-6P => GDP-Man (module M01000, complete in this genome)
Step 1: D-Fructose 6-phosphate <=> D-Mannose 6-phosphate. D-Mannose 6-phosphate <=> D-Fructose 6-phosphate (R00772, EC 5.3.1.8). Catalysed by mannose-6-phosphate isomerase: manA (HEP85_16715).
Step 2: D-Mannose 6-phosphate <=> D-Mannose 1-phosphate (R01818, EC 5.4.2.8). Catalysed by phosphomannomutase: HEP85_16730, HEP85_25120; mannose-1-phosphate guanylyltransferase / phosphomannomutase: HEP85_07600.
Step 3: D-Mannose 1-phosphate <=> GDP-mannose. GTP + D-Mannose 1-phosphate <=> Diphosphate + GDP-mannose (R00885, EC 2.7.7.13). Catalysed by mannose-1-phosphate guanylyltransferase: HEP85_16785; mannose-1-phosphate guanylyltransferase / phosphomannomutase: HEP85_07600.

Phosphate acetyltransferase-acetate kinase pathway, acetyl-CoA => acetate (module M00579, complete in this genome)
Step 1: Acetyl-CoA <=> Acetyl phosphate. Acetyl-CoA + Orthophosphate <=> CoA + Acetyl phosphate (R00230, EC 2.3.1.8). Catalysed by phosphate acetyltransferase: pta (HEP85_27630).
Step 2: Acetyl phosphate <=> Acetate. ATP + Acetate <=> ADP + Acetyl phosphate (R00315, EC 2.7.2.1). Catalysed by acetate kinase: HEP85_27625.

GDP-L-Fuc biosynthesis, GDP-Man => GDP-L-Fuc (module M01016, complete in this genome)
Step 1: GDP-mannose <=> GDP-4-dehydro-6-deoxy-D-mannose. GDP-mannose <=> GDP-4-dehydro-6-deoxy-D-mannose + H2O (R00888, EC 4.2.1.47). Catalysed by GDPmannose 4,6-dehydratase: gmd (HEP85_30945).
Step 2: GDP-4-dehydro-6-deoxy-D-mannose <=> GDP-L-fucose. GDP-L-fucose + NADP+ <=> GDP-4-dehydro-6-deoxy-D-mannose + NADPH + H+ (R05692, EC 1.1.1.271). Catalysed by GDP-L-fucose synthase: HEP85_30950.

Reductive citrate cycle (Arnon-Buchanan cycle) (module M00173, partly present)
Step 1: Acetyl-CoA <=> Pyruvate. Reaction R01196 (HEP85_23630, HEP85_23625), as in the alternative to steps 1-3 of module M00307.
Step 2: Pyruvate <=> Phosphoenolpyruvate. ATP + Pyruvate + Orthophosphate <=> AMP + Phosphoenolpyruvate + Diphosphate (R00206, EC 2.7.9.1). Catalysed by pyruvate, orthophosphate dikinase: ppdK (HEP85_13730).
Step 3: Phosphoenolpyruvate <=> Oxaloacetate. Orthophosphate + Oxaloacetate <=> H2O + Phosphoenolpyruvate + CO2 (R00345, EC 4.1.1.31). Catalysed by phosphoenolpyruvate carboxylase: ppc (HEP85_17315).
- Alternative to steps 2-3: Pyruvate <=> Oxaloacetate. ATP + Pyruvate + HCO3- <=> ADP + Orthophosphate + Oxaloacetate (R00344, EC 6.4.1.1). Catalysed by pyruvate carboxylase: HEP85_06265.
Step 4: Oxaloacetate <=> (S)-Malate. Reaction R00342 (HEP85_24565), as in step 10 of module M00009.
Step 5: (S)-Malate <=> Fumarate. Reaction R01082 (HEP85_25815, HEP85_25795, fumC), as in step 9 of module M00009.
Step 6: Fumarate <=> Succinate. Reaction R02164 (HEP85_06000, sdhA, HEP85_25940, HEP85_34165, HEP85_37305, HEP85_24770, HEP85_25935, HEP85_34170, sdhC, HEP85_34160, HEP85_24780), as in step 8 of module M00009.
Step 7: Succinate <=> Succinyl-CoA. Reaction R00405 (sucD, sucC), as in step 7 of module M00009.
Step 8: Succinyl-CoA <=> 2-Oxoglutarate. Reaction R01197 (HEP85_23630, HEP85_23625), as in the alternative to steps 4-5 of module M00009.
Step 9: 2-Oxoglutarate <=> Isocitrate. Reaction R00267 (HEP85_33740), as in step 3 of module M00009.
Step 10: Isocitrate <=> cis-Aconitate. Reaction R01900 (acnA), as in step 2 of module M00009.
Step 11: cis-Aconitate <=> Citrate. Reaction R01325 (acnA), as in step 2 of module M00009.
Step 12: Citrate <=> (3S)-Citryl-CoA. Reaction R01322. No gene is listed for this step.
Step 13: (3S)-Citryl-CoA <=> Oxaloacetate + Acetyl-CoA. Reaction R00354. No gene is listed for this step.

Cobalamin biosynthesis, anaerobic, uroporphyrinogen III => sirohydrochlorin => cobyrinate a,c-diamide (module M00924, partly present)
Step 1: Uroporphyrinogen III <=> Precorrin 2. Reaction R03194 (cobA, HEP85_23080), as in step 6 of module M00846.
Step 2: Precorrin 2 <=> Sirohydrochlorin. Reaction R03947 (cobA), as in step 7 of module M00846.
Step 3: Sirohydrochlorin <=> Cobalt-sirohydrochlorin. Sirohydrochlorin + Cobalt ion <=> Cobalt-sirohydrochlorin + 2 H+ (R05807, EC 4.99.1.3). Catalysed by sirohydrochlorin cobaltochelatase: HEP85_10315.
Step 4: Cobalt-sirohydrochlorin <=> Cobalt-factor III. Cobalt-sirohydrochlorin + S-Adenosyl-L-methionine <=> Cobalt-factor III + S-Adenosyl-L-homocysteine (R05808, EC 2.1.1.151). Catalysed by precorrin-2/cobalt-factor-2 C20-methyltransferase: cobI (HEP85_10285).
Step 5: Cobalt-factor III <=> Cobalt-precorrin 4. S-Adenosyl-L-methionine + Cobalt-factor III + Reduced acceptor <=> S-Adenosyl-L-homocysteine + Cobalt-precorrin 4 + Acceptor (R11580, EC 2.1.1.272). Catalysed by cobalt-precorrin 5A hydrolase / cobalt-factor III methyltransferase / precorrin-3B C17-methyltransferase: cobJ (HEP85_10305).
Step 6: Cobalt-precorrin 4 <=> Cobalt-precorrin 5A. Cobalt-precorrin 4 + S-Adenosyl-L-methionine <=> Cobalt-precorrin 5A + S-Adenosyl-L-homocysteine (R05810, EC 2.1.1.271). Catalysed by precorrin-4/cobalt-precorrin-4 C11-methyltransferase: cobM (HEP85_10295).
Step 7: Cobalt-precorrin 5A <=> Cobalt-precorrin 5B. Cobalt-precorrin 5A + H2O <=> Cobalt-precorrin 5B + Acetaldehyde (R07772, EC 3.7.1.12). Catalysed by cobalt-precorrin 5A hydrolase / cobalt-factor III methyltransferase / precorrin-3B C17-methyltransferase: cobJ.
Step 8: Cobalt-precorrin 5B <=> Cobalt-precorrin 6. Reaction R07773. No gene is listed for this step.
Step 9: Cobalt-precorrin 6 <=> Cobalt-dihydro-precorrin 6. Cobalt-precorrin 6 + NADH + H+ <=> Cobalt-dihydro-precorrin 6 + NAD+ (R05812, EC 1.3.1.106). Catalysed by precorrin-6A/cobalt-precorrin-6A reductase: HEP85_33605.
Step 10: Cobalt-dihydro-precorrin 6 <=> Cobalt-precorrin 7. Cobalt-dihydro-precorrin 6 + S-Adenosyl-L-methionine <=> Cobalt-precorrin 7 + S-Adenosyl-L-homocysteine + CO2 (R07774, EC 2.1.1.196). Catalysed by precorrin-6B C5,15-methyltransferase / cobalt-precorrin-6B C5,C15-methyltransferase: cbiE (HEP85_08525), cbiE (HEP85_10300).
Step 11: Cobalt-precorrin 7 <=> Cobalt-precorrin 8. Cobalt-precorrin 7 + S-Adenosyl-L-methionine <=> Cobalt-precorrin 8 + S-Adenosyl-L-homocysteine (R07775, EC 2.1.1.289). Catalysed by precorrin-6B C5,15-methyltransferase / cobalt-precorrin-6B C5,C15-methyltransferase: cbiE.
Step 12: Cobalt-precorrin 8 <=> Cobyrinate (R05814, EC 5.4.99.60). Catalysed by precorrin-8X/cobalt-precorrin-8 methylmutase: HEP85_10310.
Step 13: Cobyrinate <=> Cob(II)yrinate a,c diamide. Cobyrinate + 2 L-Glutamine + 2 ATP + 2 H2O <=> Cob(II)yrinate a,c diamide + 2 L-Glutamate + 2 ADP + 2 Orthophosphate (R05815, EC 6.3.5.11). Catalysed by cobyrinic acid a,c-diamide synthase: HEP85_10280.

Tetrahydrofolate biosynthesis, GTP => THF (module M00126, partly present)
Step 1: GTP <=> Formamidopyrimidine nucleoside triphosphate. GTP + H2O <=> Formamidopyrimidine nucleoside triphosphate (R00428, EC 3.5.4.16). Catalysed by GTP cyclohydrolase IA: folE (HEP85_22700).
Step 2: Formamidopyrimidine nucleoside triphosphate <=> 2,5-Diaminopyrimidine nucleoside triphosphate. Formamidopyrimidine nucleoside triphosphate + H2O <=> 2,5-Diaminopyrimidine nucleoside triphosphate + Formate (R05046, EC 3.5.4.16). Catalysed by GTP cyclohydrolase IA: folE.
Step 3: 2,5-Diaminopyrimidine nucleoside triphosphate <=> 2,5-Diamino-6-(5'-triphosphoryl-3',4'-trihydroxy-2'-oxopentyl)-amino-4-oxopyrimidine (R05048, EC 3.5.4.16). Catalysed by GTP cyclohydrolase IA: folE.
Step 4: 2,5-Diamino-6-(5'-triphosphoryl-3',4'-trihydroxy-2'-oxopentyl)-amino-4-oxopyrimidine <=> 7,8-Dihydroneopterin 3'-triphosphate. 7,8-Dihydroneopterin 3'-triphosphate + H2O <=> 2,5-Diamino-6-(5'-triphosphoryl-3',4'-trihydroxy-2'-oxopentyl)-amino-4-oxopyrimidine (R04639, EC 3.5.4.16). Catalysed by GTP cyclohydrolase IA: folE.
Step 5: 7,8-Dihydroneopterin 3'-triphosphate <=> Dihydroneopterin phosphate. Reaction R04638. No gene is listed for this step.
Step 6: Dihydroneopterin phosphate <=> 7,8-Dihydroneopterin. Reaction R04621. No gene is listed for this step.
- Alternative to steps 5-6: 7,8-Dihydroneopterin 3'-triphosphate <=> 7,8-Dihydroneopterin. 7,8-Dihydroneopterin 3'-triphosphate + 3 H2O <=> 7,8-Dihydroneopterin + 3 Orthophosphate (R04620, EC 3.1.3.1). Catalysed by alkaline phosphatase: HEP85_25280; alkaline phosphatase D: family.
Step 7: 7,8-Dihydroneopterin <=> 6-(Hydroxymethyl)-7,8-dihydropterin. 7,8-Dihydroneopterin <=> Glycolaldehyde + 6-(Hydroxymethyl)-7,8-dihydropterin (R03504, EC 4.1.2.25). Catalysed by 7,8-dihydroneopterin aldolase/epimerase/oxygenase: folB (HEP85_22715).
Step 8: 6-(Hydroxymethyl)-7,8-dihydropterin <=> 6-Hydroxymethyl-7,8-dihydropterin diphosphate. ATP + 6-(Hydroxymethyl)-7,8-dihydropterin <=> AMP + 6-Hydroxymethyl-7,8-dihydropterin diphosphate (R03503, EC 2.7.6.3). Catalysed by 2-amino-4-hydroxy-6-hydroxymethyldihydropteridine diphosphokinase: folK (HEP85_22710).
Step 9: From the product of step 7: 6-(Hydroxymethyl)-7,8-dihydropterin <=> Dihydropteroate. 6-(Hydroxymethyl)-7,8-dihydropterin + 4-Aminobenzoate <=> Dihydropteroate + H2O (R03066, EC 2.5.1.15). Catalysed by dihydropteroate synthase: folP (HEP85_22725), folP (HEP85_26170).
Step 10: From the product of step 8: 6-Hydroxymethyl-7,8-dihydropterin diphosphate <=> Dihydropteroate. 6-Hydroxymethyl-7,8-dihydropterin diphosphate + 4-Aminobenzoate <=> Diphosphate + Dihydropteroate (R03067, EC 2.5.1.15). Catalysed by dihydropteroate synthase: folP.
Step 11: Dihydropteroate <=> Dihydrofolate. ATP + Dihydropteroate + L-Glutamate <=> ADP + Orthophosphate + Dihydrofolate (R02237, EC 6.3.2.12, 6.3.2.17). Catalysed by dihydrofolate synthase / folylpolyglutamate synthase: HEP85_14445.
Step 12: Dihydrofolate <=> Tetrahydrofolate. Reaction R00936 or R00939. No gene is listed for this step.

Cobalamin biosynthesis, aerobic, uroporphyrinogen III => precorrin 2 => cobyrinate a,c-diamide (module M00925, partly present)
Step 1: Uroporphyrinogen III <=> Precorrin 2. Reaction R03194 (cobA, HEP85_23080), as in step 6 of module M00846.
Step 2: Precorrin 2 <=> Precorrin 3A. S-Adenosyl-L-methionine + Precorrin 2 <=> S-Adenosyl-L-homocysteine + Precorrin 3A + H+ (R03948, EC 2.1.1.130). Catalysed by precorrin-2/cobalt-factor-2 C20-methyltransferase: cobI.
Step 3: Precorrin 3A <=> Precorrin 3B. Reaction R05217. No gene is listed for this step.
Step 4: Precorrin 3B <=> Precorrin 4. S-Adenosyl-L-methionine + Precorrin 3B <=> S-Adenosyl-L-homocysteine + Precorrin 4 (R05180, EC 2.1.1.131). Catalysed by cobalt-precorrin 5A hydrolase / cobalt-factor III methyltransferase / precorrin-3B C17-methyltransferase: cobJ.
Step 5: Precorrin 4 <=> Precorrin 5. S-Adenosyl-L-methionine + Precorrin 4 <=> S-Adenosyl-L-homocysteine + Precorrin 5 (R05181, EC 2.1.1.133). Catalysed by precorrin-4/cobalt-precorrin-4 C11-methyltransferase: cobM.
Step 6: Precorrin 5 <=> Precorrin 6X. Precorrin 6X + Acetate + S-Adenosyl-L-homocysteine <=> Precorrin 5 + S-Adenosyl-L-methionine + H2O (R05219, EC 2.1.1.152). Catalysed by precorrin-6A synthase: cobF (HEP85_33610).
Step 7: Precorrin 6X <=> Precorrin 6Y. Precorrin 6Y + NADP+ <=> Precorrin 6X + NADPH + H+ (R05150, EC 1.3.1.54). Catalysed by precorrin-6A/cobalt-precorrin-6A reductase: HEP85_33605.
Step 8: Precorrin 6Y <=> Precorrin 8X. 2 S-Adenosyl-L-methionine + Precorrin 6Y <=> 2 S-Adenosyl-L-homocysteine + Precorrin 8X + CO2 (R05149, EC 2.1.1.132). Catalysed by precorrin-6B C5,15-methyltransferase / cobalt-precorrin-6B C5,C15-methyltransferase: cbiE.
Step 9: Precorrin 8X <=> Hydrogenobyrinate (R05177, EC 5.4.99.61). Catalysed by precorrin-8X/cobalt-precorrin-8 methylmutase: HEP85_10310.
Step 10: Hydrogenobyrinate <=> Hydrogenobyrinate a,c diamide. Hydrogenobyrinate + 2 L-Glutamine + 2 ATP + 2 H2O <=> Hydrogenobyrinate a,c diamide + 2 Orthophosphate + 2 L-Glutamate + 2 ADP (R05224, EC 6.3.5.9). Catalysed by cobyrinic acid a,c-diamide synthase: HEP85_10280.
Step 11: Hydrogenobyrinate a,c diamide <=> Cob(II)yrinate a,c diamide. Hydrogenobyrinate a,c diamide + Cobalt ion + ATP + H2O <=> Cob(II)yrinate a,c diamide + Orthophosphate + ADP + H+ (R05227, EC 6.6.1.2). Catalysed by cobaltochelatase CobN: cobN (HEP85_10265).

Lysine biosynthesis, succinyl-DAP pathway, aspartate => lysine (module M00016, partly present)
Step 1: L-Aspartate <=> 4-Phospho-L-aspartate. Reaction R00480 (HEP85_22220), as in step 1 of module M00018.
Step 2: 4-Phospho-L-aspartate <=> L-Aspartate 4-semialdehyde. Reaction R02291 (HEP85_14625, HEP85_22225), as in step 2 of module M00018.
Step 3: L-Aspartate 4-semialdehyde <=> (2S,4S)-4-Hydroxy-2,3,4,5-tetrahydrodipicolinate. L-Aspartate 4-semialdehyde + Pyruvate <=> (2S,4S)-4-Hydroxy-2,3,4,5-tetrahydrodipicolinate + H2O (R10147, EC 4.3.3.7). Catalysed by 4-hydroxy-tetrahydrodipicolinate synthase: HEP85_10500, dapA (HEP85_10620), dapA (HEP85_29165).
Step 4: (2S,4S)-4-Hydroxy-2,3,4,5-tetrahydrodipicolinate <=> 2,3,4,5-Tetrahydrodipicolinate. 2,3,4,5-Tetrahydrodipicolinate + NAD+ + H2O <=> (2S,4S)-4-Hydroxy-2,3,4,5-tetrahydrodipicolinate + NADH + H+ (R04198, EC 1.17.1.8). Catalysed by 4-hydroxy-tetrahydrodipicolinate reductase: dapB (HEP85_29140). Alternatively: 2,3,4,5-Tetrahydrodipicolinate + NADP+ + H2O <=> (2S,4S)-4-Hydroxy-2,3,4,5-tetrahydrodipicolinate + NADPH + H+ (R04199, EC 1.17.1.8). Catalysed by 4-hydroxy-tetrahydrodipicolinate reductase: dapB.
Step 5: 2,3,4,5-Tetrahydrodipicolinate <=> N-Succinyl-2-L-amino-6-oxoheptanedioate. Succinyl-CoA + 2,3,4,5-Tetrahydrodipicolinate + H2O <=> CoA + N-Succinyl-2-L-amino-6-oxoheptanedioate (R04365, EC 2.3.1.117). Catalysed by 2,3,4,5-tetrahydropyridine-2,6-dicarboxylate N-succinyltransferase: dapD (HEP85_10660).
Step 6: N-Succinyl-2-L-amino-6-oxoheptanedioate <=> N-Succinyl-LL-2,6-diaminoheptanedioate. N-Succinyl-LL-2,6-diaminoheptanedioate + 2-Oxoglutarate <=> N-Succinyl-2-L-amino-6-oxoheptanedioate + L-Glutamate (R04475, EC 2.6.1.17). Catalysed by acetylornithine/N-succinyldiaminopimelate aminotransferase: HEP85_08640; N-succinyldiaminopimelate aminotransferase: HEP85_22005.
Step 7: N-Succinyl-LL-2,6-diaminoheptanedioate <=> LL-2,6-Diaminoheptanedioate. Reaction R02734. No gene is listed for this step.
Step 8: LL-2,6-Diaminoheptanedioate <=> meso-2,6-Diaminoheptanedioate (R02735, EC 5.1.1.7). Catalysed by diaminopimelate epimerase: dapF (HEP85_29440).
Step 9: meso-2,6-Diaminoheptanedioate <=> L-Lysine. meso-2,6-Diaminoheptanedioate <=> L-Lysine + CO2 (R00451, EC 4.1.1.20). Catalysed by diaminopimelate decarboxylase: lysA (HEP85_05040), HEP85_16980, lysA (HEP85_27315), HEP85_33635, lysA (HEP85_34975).

Heme biosynthesis, plants and bacteria, glutamate => heme (module M00121, partly present)
Step 1: L-Glutamate <=> L-Glutamyl-tRNA(Glu). tRNA(Glu) + L-Glutamate + ATP <=> L-Glutamyl-tRNA(Glu) + Diphosphate + AMP (R05578, EC 6.1.1.17). Catalysed by glutamyl-tRNA synthetase: gltX (HEP85_28285).
Step 2: L-Glutamyl-tRNA(Glu) <=> (S)-4-Amino-5-oxopentanoate. Reaction R04109 (HEP85_23070), as in step 1 of module M00846.
Step 3: (S)-4-Amino-5-oxopentanoate <=> 5-Aminolevulinate. Reaction R02272 (hemL), as in step 2 of module M00846.
Step 4: 5-Aminolevulinate <=> Porphobilinogen. Reaction R00036 (hemB), as in step 3 of module M00846.
Step 5: Porphobilinogen <=> Hydroxymethylbilane. Reaction R00084 (hemC), as in step 4 of module M00846.
Step 6: Hydroxymethylbilane <=> Uroporphyrinogen III. Reaction R03165 (HEP85_16335, HEP85_23080), as in step 5 of module M00846.
Step 7: Uroporphyrinogen III <=> Coproporphyrinogen III. Uroporphyrinogen III <=> Coproporphyrinogen III + 4 CO2 (R03197, EC 4.1.1.37). Catalysed by uroporphyrinogen decarboxylase: hemE (HEP85_30160).
Step 8: Coproporphyrinogen III <=> Protoporphyrinogen IX. Coproporphyrinogen III + 2 S-Adenosyl-L-methionine <=> Protoporphyrinogen IX + 2 CO2 + 2 L-Methionine + 2 5'-Deoxyadenosine (R06895, EC 1.3.98.3). Catalysed by oxygen-independent coproporphyrinogen III oxidase: HEP85_43085.
Step 9: Protoporphyrinogen IX <=> Protoporphyrin. Protoporphyrinogen IX + 3 Oxygen <=> Protoporphyrin + 3 Hydrogen peroxide (R03222, EC 1.3.3.4). Catalysed by protoporphyrinogen/coproporphyrinogen III oxidase: hemG (HEP85_30185).
Step 10: Protoporphyrin <=> Heme. Reaction R00310. No gene is listed for this step.

Type II polyketide backbone biosynthesis, acyl-CoA + malonyl-CoA => polyketide (module M00778, partly present)
Step 1: Malonyl-CoA <=> 3,5,7,9,11,13,15-Heptaoxo-hexadecanoyl-[acp]. 8 Malonyl-CoA + Acyl-carrier protein <=> 3,5,7,9,11,13,15-Heptaoxo-hexadecanoyl-[acp] + 8 CO2 + 8 CoA (R09258, EC 2.3.1.-). Catalysed by minimal PKS ketosynthase (KS/KS alpha): HEP85_21125; minimal PKS chain-length factor (CLF/KS beta): HEP85_21130; minimal PKS acyl carrier protein: HEP85_21135.
Step 2: 3,5,7,9,11,13,15-Heptaoxo-hexadecanoyl-[acp] <=> 7,9,12-Octaketide intermediate 1 (R09259). Catalysed by minimal PKS ketosynthase (KS/KS alpha): HEP85_21125; minimal PKS chain-length factor (CLF/KS beta): HEP85_21130; minimal PKS acyl carrier protein: HEP85_21135.
Step 3: 7,9,12-Octaketide intermediate 1 <=> 7,9,12-Octaketide intermediate 2. 7,9,12-Octaketide intermediate 1 + NADPH + H+ <=> 7,9,12-Octaketide intermediate 2 + NADP+ (R09262, EC 1.1.1.-). Catalysed by ketoreductase: fabG (HEP85_21140).
Step 4: 7,9,12-Octaketide intermediate 2 <=> 7,9,12-Octaketide intermediate 3. 7,9,12-Octaketide intermediate 2 <=> 7,9,12-Octaketide intermediate 3 + 2 H2O (R09265, EC 4.2.1.-). Catalysed by aromatase: HEP85_21145, HEP85_21190.
Step 5: 7,9,12-Octaketide intermediate 3 <=> Octaketide bicyclic intermediate. Reaction R09305. No gene is listed for this step.
Step 6: From the substrate of step 1: Malonamoyl-[acyl-carrier protein] + Malonyl-CoA <=> 18-Carbamoyl-3,5,7,9,11,13,15,17-octaoxooctadecanoyl-[acp]. Malonamoyl-[acyl-carrier protein] + 8 Malonyl-CoA <=> 18-Carbamoyl-3,5,7,9,11,13,15,17-octaoxooctadecanoyl-[acp] + 8 CO2 + 8 CoA (R11516, EC 2.3.1.260). Catalysed by minimal PKS ketosynthase (KS/KS alpha): HEP85_21125; minimal PKS chain-length factor (CLF/KS beta): HEP85_21130; minimal PKS acyl carrier protein: HEP85_21135.
Step 7: 18-Carbamoyl-3,5,7,9,11,13,15,17-octaoxooctadecanoyl-[acp] <=> C-9 Reduced nonaketamide. 18-Carbamoyl-3,5,7,9,11,13,15,17-octaoxooctadecanoyl-[acp] + NADPH + H+ <=> C-9 Reduced nonaketamide + NADP+ (R06642, EC 1.1.1.-). Catalysed by ketoreductase: fabG.
Step 8: C-9 Reduced nonaketamide <=> Nonaketamide monocyclic intermediate. Reaction R09187. No gene is listed for this step.
Step 9: Nonaketamide monocyclic intermediate <=> Nonaketamide tricyclic intermediate. Reaction R09188. No gene is listed for this step.
Step 10: From the substrate of step 6: Malonyl-CoA <=> 3,5,7,9,11,13,15,17,19-Nonaoxo-eicosanoyl-[acp]. 10 Malonyl-CoA + Acyl-carrier protein <=> 3,5,7,9,11,13,15,17,19-Nonaoxo-eicosanoyl-[acp] + 10 CO2 + 10 CoA (R06643, EC 2.3.1.235, 2.3.1.-). Catalysed by minimal PKS ketosynthase (KS/KS alpha): HEP85_21125; minimal PKS chain-length factor (CLF/KS beta): HEP85_21130; minimal PKS acyl carrier protein: HEP85_21135.
Step 11: 3,5,7,9,11,13,15,17,19-Nonaoxo-eicosanoyl-[acp] <=> 7,9,12-Decaketide intermediate 1. Reaction R09260. No gene is listed for this step.
Step 12: 7,9,12-Decaketide intermediate 1 <=> 7,9,12-Decaketide intermediate 2. 7,9,12-Decaketide intermediate 1 + NADPH + H+ <=> 7,9,12-Decaketide intermediate 2 + NADP+ (R09263, EC 1.1.1.-). Catalysed by ketoreductase: fabG.
Step 13: 7,9,12-Decaketide intermediate 2 <=> 7,9,12-Decaketide intermediate 3. Reaction R09266. No gene is listed for this step.
Step 14: 7,9,12-Decaketide intermediate 3 <=> Deoxynogalonate. Reaction R09325. No gene is listed for this step.
Step 15: From the product of step 10: 3,5,7,9,11,13,15,17,19-Nonaoxo-eicosanoyl-[acp] <=> 7,12-Decaketide intermediate 1. 3,5,7,9,11,13,15,17,19-Nonaoxo-eicosanoyl-[acp] <=> 7,12-Decaketide intermediate 1 + H2O (R09268, EC 4.2.1.-). Catalysed by C7-C12 aromatase (ARO/CYC): HEP85_01460.
Step 16: 7,12-Decaketide intermediate 1 <=> Decaketide tricyclic intermediate. Reaction R09350. No gene is listed for this step.
Step 17: From the product of step 10: 3,5,7,9,11,13,15,17,19-Nonaoxo-eicosanoyl-[acp] <=> 9,14-Decaketide intermediate 1. Reaction R09269. No gene is listed for this step.

Lysine degradation, bacteria, L-lysine => glutarate => succinate/acetyl-CoA (module M00957, partly present)
Step 1: L-Lysine <=> 5-Aminopentanamide. L-Lysine + Oxygen <=> 5-Aminopentanamide + CO2 + H2O (R00449, EC 1.13.12.2). Catalysed by lysine 2-monooxygenase: HEP85_08010.
Step 2: 5-Aminopentanamide <=> 5-Aminopentanoate. 5-Aminopentanamide + H2O <=> 5-Aminopentanoate + Ammonia (R02273, EC 3.5.1.30). Catalysed by 5-aminopentanamidase: HEP85_08015.
Step 3: 5-Aminopentanoate <=> 5-Oxopentanoate. 5-Aminopentanoate + 2-Oxoglutarate <=> 5-Oxopentanoate + L-Glutamate (R02274, EC 2.6.1.48). Catalysed by 4-aminobutyrate aminotransferase / (S)-3-amino-2-methylpropionate transaminase / 5-aminovalerate transaminase: gabT.
Step 4: 5-Oxopentanoate <=> Glutarate. 5-Oxopentanoate + NAD+ + H2O <=> Glutarate + NADH + H+ (R02401, EC 1.2.1.20). Catalysed by succinate-semialdehyde dehydrogenase / glutarate-semialdehyde dehydrogenase: HEP85_06825, HEP85_24355.
Step 5: Glutarate + 2-Oxoglutarate <=> (S)-2-Hydroxyglutarate + Succinate. Reaction R12216. No gene is listed for this step.
Step 6: (S)-2-Hydroxyglutarate <=> 2-Oxoglutarate. (S)-2-Hydroxyglutarate + Quinone <=> 2-Oxoglutarate + Hydroquinone (R12217, EC 1.1.5.13). Catalysed by (S)-2-hydroxyglutarate dehydrogenase: lhgO (HEP85_19570).
Step 7: From the product of step 4: Glutarate <=> Glutaryl-CoA. Reaction R13035. No gene is listed for this step.
Step 8: Glutaryl-CoA <=> Crotonoyl-CoA. Glutaryl-CoA + Electron-transferring flavoprotein <=> Crotonoyl-CoA + Reduced electron-transferring flavoprotein + CO2 (R02488, EC 1.3.8.6). Catalysed by glutaryl-CoA dehydrogenase: HEP85_01620, HEP85_09650, HEP85_32935.
Step 9: Crotonoyl-CoA <=> (S)-3-Hydroxybutanoyl-CoA. Reaction R03026 (HEP85_27815, HEP85_33230), as in step 26 of module M00087.
Step 10: (S)-3-Hydroxybutanoyl-CoA <=> Acetoacetyl-CoA. Reaction R01975 (HEP85_33230), as in step 27 of module M00087.
Step 11: Acetoacetyl-CoA <=> Acetyl-CoA. Reaction R00238 (HEP85_04455, HEP85_17070, HEP85_27525, HEP85_33225, HEP85_07305, HEP85_11340, HEP85_12840, HEP85_12960, HEP85_30140), as in step 28 of module M00087.

Leucine degradation, leucine => acetoacetate + acetyl-CoA (module M00036, partly present)
Step 1: L-Leucine <=> 4-Methyl-2-oxopentanoate. L-Leucine + 2-Oxoglutarate <=> 4-Methyl-2-oxopentanoate + L-Glutamate (R01090, EC 2.6.1.42). Catalysed by branched-chain amino acid aminotransferase: HEP85_08450, HEP85_28155.
Step 2: 4-Methyl-2-oxopentanoate + Enzyme N6-(lipoyl)lysine => [Dihydrolipoyllysine-residue (2-methylpropanoyl)transferase] S-(3-methylbutanoyl)dihydrolipoyllysine. 4-Methyl-2-oxopentanoate + Thiamin diphosphate <=> 3-Methyl-1-hydroxybutyl-ThPP + CO2 (R07601, EC 1.2.4.4). Catalysed by 2-oxoisovalerate dehydrogenase E1 component subunit alpha: pdhA (HEP85_21350), pdhA (HEP85_21430); 2-oxoisovalerate dehydrogenase E1 component subunit beta: HEP85_21355, HEP85_21435; 2-oxoisovalerate dehydrogenase E1 component: HEP85_37220. Then: 3-Methyl-1-hydroxybutyl-ThPP + Enzyme N6-(lipoyl)lysine <=> [Dihydrolipoyllysine-residue (2-methylpropanoyl)transferase] S-(3-methylbutanoyl)dihydrolipoyllysine + Thiamin diphosphate (R07602, EC 1.2.4.4). Catalysed by 2-oxoisovalerate dehydrogenase E1 component subunit alpha: pdhA; 2-oxoisovalerate dehydrogenase E1 component subunit beta: HEP85_21355, HEP85_21435; 2-oxoisovalerate dehydrogenase E1 component: HEP85_37220.
Step 3: [Dihydrolipoyllysine-residue (2-methylpropanoyl)transferase] S-(3-methylbutanoyl)dihydrolipoyllysine <=> 3-Methylbutanoyl-CoA + Enzyme N6-(dihydrolipoyl)lysine. 3-Methylbutanoyl-CoA + Enzyme N6-(dihydrolipoyl)lysine <=> CoA + [Dihydrolipoyllysine-residue (2-methylpropanoyl)transferase] S-(3-methylbutanoyl)dihydrolipoyllysine (R04097, EC 2.3.1.168). Catalysed by 2-oxoisovalerate dehydrogenase E2 component (dihydrolipoyl transacylase): HEP85_21360, HEP85_21440.
Step 4: Enzyme N6-(dihydrolipoyl)lysine <=> Enzyme N6-(lipoyl)lysine. Reaction R07618 (lpdA), as in step 6 of module M00009.
Step 5: From the product of step 3: 3-Methylbutanoyl-CoA <=> 3-Methylcrotonyl-CoA. 3-Methylbutanoyl-CoA + FAD <=> 3-Methylcrotonyl-CoA + FADH2 (R04095, EC 1.3.8.7). Catalysed by acyl-CoA dehydrogenase: HEP85_09310, HEP85_30010.
Step 6: 3-Methylcrotonyl-CoA <=> 3-Methylglutaconyl-CoA. ATP + 3-Methylcrotonyl-CoA + HCO3- <=> ADP + Orthophosphate + 3-Methylglutaconyl-CoA (R04138, EC 6.4.1.4). Catalysed by 3-methylcrotonyl-CoA carboxylase alpha subunit: HEP85_15425; 3-methylcrotonyl-CoA carboxylase beta subunit: HEP85_15420.
Step 7: 3-Methylglutaconyl-CoA <=> (S)-3-Hydroxy-3-methylglutaryl-CoA. Reaction R02085. No gene is listed for this step.
Step 8: (S)-3-Hydroxy-3-methylglutaryl-CoA <=> Acetoacetate. (S)-3-Hydroxy-3-methylglutaryl-CoA <=> Acetyl-CoA + Acetoacetate (R01360, EC 4.1.3.4). Catalysed by hydroxymethylglutaryl-CoA lyase: HEP85_15430.

Methionine biosynthesis, aspartate => homoserine => methionine (module M00017, partly present)
Step 1: L-Aspartate <=> 4-Phospho-L-aspartate. Reaction R00480 (HEP85_22220), as in step 1 of module M00018.
Step 2: 4-Phospho-L-aspartate <=> L-Aspartate 4-semialdehyde. Reaction R02291 (HEP85_14625, HEP85_22225), as in step 2 of module M00018.
Step 3: L-Aspartate 4-semialdehyde <=> L-Homoserine. Reaction R01773 (HEP85_27320), as in step 3 of module M00018. Alternatively: Reaction R01775 (HEP85_27320), as in step 3 of module M00018.
Step 4: L-Homoserine <=> O-Succinyl-L-homoserine. Reaction R01777. No gene is listed for this step.
Step 5: O-Succinyl-L-homoserine <=> L-Cystathionine. O-Succinyl-L-homoserine + L-Cysteine <=> L-Cystathionine + Succinate (R03260, EC 2.5.1.48). Catalysed by cystathionine gamma-synthase: HEP85_25365.
